A KEGG organism pathway
Organism: Eublepharis macularius (Leopard gecko) (Eukaryotes > Animals > Reptiles > Squamata) (part 13 of 15)
Projected from a reference pathway through KEGG orthologs, so not all of it need apply to this organism.

Further reactions:
3-Oxoacyl-[acyl-carrier protein] <=> (3R)-3-Hydroxyacyl-[acyl-carrier protein]. (3R)-3-Hydroxyacyl-[acyl-carrier protein] + NADP+ <=> 3-Oxoacyl-[acyl-carrier protein] + NADPH + H+ (R02767, EC 1.1.1.-). Catalysed by carbonyl reductase 4 / 3-oxoacyl-[acyl-carrier protein] reductase beta subunit: CBR4.
(3R)-3-Hydroxyacyl-[acyl-carrier protein] <=> trans-2,3-Dehydroacyl-[acyl-carrier protein]. (3R)-3-Hydroxyacyl-[acyl-carrier protein] <=> trans-2,3-Dehydroacyl-[acyl-carrier protein] + H2O (R10208, EC 4.2.1.-). Catalysed by 3-hydroxyacyl-thioester dehydratase, animal type: HTD2.
P1,P4-Bis(5'-xanthosyl) tetraphosphate <=> XTP. P1,P4-Bis(5'-xanthosyl) tetraphosphate + H2O <=> XTP + Xanthosine 5'-phosphate (R02805, EC 3.6.1.17). Catalysed by bis(5'-nucleosidyl)-tetraphosphatase: NUDT2.
XTP <=> Xanthosine 5'-phosphate. XTP + H2O <=> Xanthosine 5'-phosphate + Diphosphate (R02720, EC 3.6.1.66). Catalysed by XTP/dITP diphosphohydrolase: ITPA.
21-Deoxycortisol <=> Cortisol. 21-Deoxycortisol + [Reduced NADPH---hemoprotein reductase] + Oxygen <=> Cortisol + [Oxidized NADPH---hemoprotein reductase] + H2O (R02838, EC 1.14.14.16). Catalysed by steroid 21-monooxygenase: 129329403.
5-Hydroxyindoleacetaldehyde <=> Serotonin. Serotonin + H2O + Oxygen <=> 5-Hydroxyindoleacetaldehyde + Ammonia + Hydrogen peroxide (R02908, EC 1.4.3.4). Catalysed by monoamine oxidase: MAOA, 129325992.
Pantetheine <=> Pantetheine 4'-phosphate. ATP + Pantetheine <=> ADP + Pantetheine 4'-phosphate (R02971, EC 2.7.1.33). Catalysed by type II pantothenate kinase: PANK3, PANK1, PANK2.
Pantetheine <=> Pantothenate. Pantetheine + H2O <=> Pantothenate + Cysteamine (R02973, EC 3.5.1.92). Catalysed by pantetheine hydrolase: 129341115, 129341395.
Leukotriene B4 <=> Leukotriene A4. Leukotriene A4 + H2O <=> Leukotriene B4 (R03057, EC 3.3.2.6). Catalysed by leukotriene-A4 hydrolase: LTA4H (129335465).
Leukotriene A4 <=> 5(S)-HPETE. 5(S)-HPETE <=> Leukotriene A4 + H2O (R03058, EC 1.13.11.34). Catalysed by arachidonate 5-lipoxygenase: ALOX5 (129333365).
5(S)-HPETE <=> Arachidonate. Arachidonate + Oxygen <=> 5(S)-HPETE (R01595, EC 1.13.11.34). Catalysed by arachidonate 5-lipoxygenase: ALOX5.
5(S)-HPETE <=> 5(S)-HETE. 2 Glutathione + 5(S)-HPETE <=> Glutathione disulfide + 5(S)-HETE + H2O (R07034, EC 1.11.1.12). Catalysed by phospholipid-hydroperoxide glutathione peroxidase: GPX4.
Leukotriene C4 <=> Leukotriene A4. Leukotriene A4 + Glutathione <=> Leukotriene C4 (R03059, EC 4.4.1.20). Catalysed by leukotriene-C4 synthase: LTC4S (129327426).
3-Mercaptolactate <=> Mercaptopyruvate. 3-Mercaptolactate + NAD+ <=> Mercaptopyruvate + NADH + H+ (R03104, EC 1.1.1.27). Catalysed by L-lactate dehydrogenase: 129324146, LDHB.
N-Formyl-L-aspartate <=> L-Aspartate. N-Formyl-L-aspartate + H2O <=> Formate + L-Aspartate (R00526, EC 3.5.1.15). Catalysed by aspartoacylase: ASPA.
4-Trimethylammoniobutanal <=> 4-Trimethylammoniobutanoate. 4-Trimethylammoniobutanal + NAD+ + H2O <=> 4-Trimethylammoniobutanoate + NADH + H+ (R03283, EC 1.2.1.3, 1.2.1.47). Catalysed by aldehyde dehydrogenase (NAD+): ALDH16A1, ALDH2, ALDH3A2; aldehyde dehydrogenase family 9 member A1: 129324783, 129324901, 129330169; aldehyde dehydrogenase family 7 member A1: ALDH7A1.
4-Trimethylammoniobutanoate <=> Carnitine. 4-Trimethylammoniobutanoate + 2-Oxoglutarate + Oxygen <=> Carnitine + Succinate + CO2 (R02397, EC 1.14.11.1). Catalysed by gamma-butyrobetaine dioxygenase: BBOX1 (129323799).
Pseudouridine <=> Pseudouridine 5'-phosphate. ATP + Pseudouridine <=> ADP + Pseudouridine 5'-phosphate (R03315, EC 2.7.1.83). Catalysed by pseudouridylate synthase / pseudouridine kinase: 129336129.
D-myo-Inositol 1,3-bisphosphate <=> Inositol 1-phosphate. D-myo-Inositol 1,3-bisphosphate + H2O <=> Inositol 1-phosphate + Orthophosphate (R03330, EC 3.1.3.64). Catalysed by myotubularin: MTM1.
Protein lysine <=> Procollagen 5-hydroxy-L-lysine. Protein lysine + 2-Oxoglutarate + Oxygen <=> Procollagen 5-hydroxy-L-lysine + Succinate + CO2 (R03376, EC 1.14.11.4). Catalysed by procollagen-lysine,2-oxoglutarate 5-dioxygenase 1: PLOD1 (129345013); procollagen-lysine,2-oxoglutarate 5-dioxygenase 2: PLOD2 (129331987); lysyl hydroxylase/galactosyltransferase/glucosyltransferase: PLOD3 (129339034).
Procollagen 5-hydroxy-L-lysine <=> 5-(D-Galactosyloxy)-L-lysine-procollagen. UDP-alpha-D-galactose + Procollagen 5-hydroxy-L-lysine <=> UDP + 5-(D-Galactosyloxy)-L-lysine-procollagen (R03380, EC 2.4.1.50). Catalysed by collagen beta-1,O-galactosyltransferase: COLGALT2 (129329753), COLGALT1 (129346221); lysyl hydroxylase/galactosyltransferase/glucosyltransferase: PLOD3.
L-Hydroxylysine <=> 5-Phosphooxy-L-lysine. GTP + L-Hydroxylysine <=> GDP + 5-Phosphooxy-L-lysine (R03378, EC 2.7.1.81). Catalysed by hydroxylysine kinase: HYKK (129345331).
5-Phosphooxy-L-lysine <=> L-2-Aminoadipate 6-semialdehyde. 5-Phosphooxy-L-lysine + H2O <=> L-2-Aminoadipate 6-semialdehyde + Ammonia + Orthophosphate (R10270, EC 4.2.3.134). Catalysed by 5-phosphonooxy-L-lysine phospho-lyase: PHYKPL (129327366).
1-(1-Alkenyl)-sn-glycero-3-phosphoethanolamine <=> sn-Glycero-3-phosphoethanolamine. 1-(1-Alkenyl)-sn-glycero-3-phosphoethanolamine + H2O <=> Aldehyde + sn-Glycero-3-phosphoethanolamine (R03415, EC 3.3.2.2). Catalysed by alkenylglycerophosphocholine hydrolase: TMEM86A (129324585), TMEM86B (129340338).
N6,N6,N6-Trimethyl-L-lysine <=> (3S)-3-Hydroxy-N6,N6,N6-trimethyl-L-lysine. N6,N6,N6-Trimethyl-L-lysine + 2-Oxoglutarate + Oxygen <=> (3S)-3-Hydroxy-N6,N6,N6-trimethyl-L-lysine + Succinate + CO2 (R03451, EC 1.14.11.8). Catalysed by trimethyllysine dioxygenase: TMLHE (129341368).
1D-myo-Inositol 3,4,5,6-tetrakisphosphate <=> 1D-myo-Inositol 1,3,4,5,6-pentakisphosphate. ATP + 1D-myo-Inositol 3,4,5,6-tetrakisphosphate <=> ADP + 1D-myo-Inositol 1,3,4,5,6-pentakisphosphate (R03479, EC 2.7.1.134). Catalysed by inositol-1,3,4-trisphosphate 5/6-kinase / inositol-tetrakisphosphate 1-kinase: ITPK1.
Phylloquinone <=> Vitamin K1 epoxide. Phylloquinone + Oxidized dithiothreitol + H2O <=> Vitamin K1 epoxide + Dithiothreitol (R03511, EC 1.17.4.4). Catalysed by vitamin-K-epoxide reductase (warfarin-sensitive): VKORC1 (129340535), VKORC1L1 (129344615).
Vitamin K1 epoxide <=> Phylloquinol. Gla protein + Vitamin K1 epoxide + H2O <=> Gla protein precursor + Phylloquinol + CO2 + Oxygen (R05144, EC 4.1.1.90). Catalysed by vitamin K-dependent gamma-carboxylase: GGCX (129342338).
2-Hydroxyglutarate <=> 2-Oxoglutarate. 2-Hydroxyglutarate + FAD <=> 2-Oxoglutarate + FADH2 (R03534, EC 1.1.99.2). Catalysed by 2-hydroxyglutarate dehydrogenase: L2HGDH (129324315).
Carbamate <=> Carbamoyl phosphate. ATP + Carbamate <=> ADP + Carbamoyl phosphate (R01395, EC 6.3.5.5). Catalysed by carbamoyl-phosphate synthase / aspartate carbamoyltransferase / dihydroorotase: CAD.
L-Selenocysteine <=> L-Alanine + Hydrogen selenide. L-Selenocysteine + Reduced acceptor <=> Hydrogen selenide + L-Alanine + Acceptor (R03599, EC 4.4.1.16). Catalysed by selenocysteine lyase: SCLY (129331841).
Hydrogen selenide <=> Selenophosphoric acid. ATP + Hydrogen selenide + H2O <=> AMP + Selenophosphoric acid + Orthophosphate (R03595, EC 2.7.9.3). Catalysed by selenide, water dikinase: SEPHS1 (129335603), SEPHS2 (129345983).
Selenophosphoric acid <=> L-Selenocysteinyl-tRNA(Sec). O-Phosphoseryl-tRNA(Sec) + Selenophosphoric acid + H2O <=> L-Selenocysteinyl-tRNA(Sec) + 2 Orthophosphate (R08224, EC 2.9.1.2). Catalysed by O-phospho-L-seryl-tRNASec:L-selenocysteinyl-tRNA synthase: SEPSECS (129343240).
Linoleate <=> Phosphatidylcholine. Phosphatidylcholine + H2O <=> 1-Acyl-sn-glycero-3-phosphocholine + Linoleate (R07064, EC 3.1.1.4). Catalysed by secretory phospholipase A2: 129325459, PLA2G12B, PLA2G12A, PLA2G10, PLA2G1B, PLA2G3, 129341674, 129344553, 129344554, 129344608, 129344609, 129344884, 129345092; phospholipase B1, membrane-associated: PLB1; cytosolic phospholipase A2: 129323395, 129323398, 129323399, 129323401, 129323402, 129323403, PLA2G4D, 129323406, 129324122, 129324171, 129324358, 129324723, PLA2G4A; HRAS-like suppressor 3: 129325449, 129325457, 129333186, 129333335, 129335434, 129335845, 129338946.
Glutaminyl-tRNA <=> L-Glutamine. ATP + L-Glutamine + tRNA(Gln) <=> AMP + Diphosphate + Glutaminyl-tRNA (R03652, EC 6.1.1.18). Catalysed by glutaminyl-tRNA synthetase: QARS1 (129328861).
L-Dopachrome <=> 5,6-Dihydroxyindole-2-carboxylate (R03673, EC 5.3.3.12). Catalysed by dopachrome tautomerase: DCT (129326060).
5,6-Dihydroxyindole-2-carboxylate <=> 5,6-Indolequinone-2-carboxylic acid. 2 5,6-Dihydroxyindole-2-carboxylate + Oxygen <=> 2 5,6-Indolequinone-2-carboxylic acid + 2 H2O (R08965, EC 1.14.18.-). Catalysed by tyrosinase-related protein 1: TYRP1 (129334721).
5,6-Dihydroxyindole <=> Indole-5,6-quinone. 2 5,6-Dihydroxyindole + Oxygen <=> 2 Indole-5,6-quinone + 2 H2O (R04884, EC 1.14.18.1). Catalysed by tyrosinase: TYR.
2-Dehydro-3-deoxy-L-fuconate <=> L-Fuconate. L-Fuconate <=> 2-Dehydro-3-deoxy-L-fuconate + H2O (R03688, EC 4.2.1.68). Catalysed by L-fuconate dehydratase: ENOSF1 (129334047).
Aminoacetone <=> Methylglyoxal. Aminoacetone + H2O + Oxygen <=> Methylglyoxal + Ammonia + Hydrogen peroxide (R02529, EC 1.4.3.21, 1.4.3.4). Catalysed by monoamine oxidase: MAOA, 129325992; primary-amine oxidase: 129338653, 129339084, 129339087, 129340591.
Linoleoyl-CoA <=> gamma-Linolenoyl-CoA. Linoleoyl-CoA + 2 Ferrocytochrome b5 + Oxygen + 2 H+ <=> gamma-Linolenoyl-CoA + 2 Ferricytochrome b5 + 2 H2O (R03814, EC 1.14.19.3). Catalysed by acyl-CoA 6-desaturase (Delta-6 desaturase): 129324106.
Phylloquinone <=> Phylloquinol. Phylloquinone + NADH + H+ <=> Phylloquinol + NAD+ (R03816, EC 1.6.5.2). Catalysed by NAD(P)H dehydrogenase (quinone): NQO1.
Tryparedoxin <=> Tryparedoxin disulfide. 2'-Deoxyribonucleoside diphosphate + Tryparedoxin disulfide + H2O <=> Ribonucleoside diphosphate + Tryparedoxin (R08363, EC 1.17.4.1). Catalysed by ribonucleoside-diphosphate reductase subunit M1: RRM1; ribonucleoside-diphosphate reductase subunit M2: RRM2, RRM2B.
Protein lysine <=> Protein N6-methyl-L-lysine. Protein lysine + S-Adenosyl-L-methionine <=> Protein N6-methyl-L-lysine + S-Adenosyl-L-homocysteine (R03875, EC 2.1.1.354, 2.1.1.355, 2.1.1.356, 2.1.1.357, 2.1.1.359, 2.1.1.360, 2.1.1.361, 2.1.1.364, 2.1.1.367, 2.1.1.370, 2.1.1.371, 2.1.1.60). Catalysed by [histone H3]-lysine9 N-methyltransferase (ecotropic virus integration site 1 protein): MECOM (129331943); [histone H3]-lysine4 N-trimethyltransferase ASH1L: ASH1L (129339539); [histone H3]-lysine4 N-trimethyltransferase MLL1: KMT2A (129342610); [histone H3]-lysine4 N-trimethyltransferase MLL2: KMT2D (129346200); [histone H3]-lysine4 N-trimethyltransferase MLL3: KMT2C (129337741); [histone H3]-lysine4 N-trimethyltransferase MLL5: KMT2E (129335378); [histone H3]-lysine9 N-trimethyltransferase SUV39H: SUV39H1 (129346140); [histone H3]-lysine9 N-trimethyltransferase EHMT: EHMT2 (129328200), EHMT1 (129342045); [histone H3]-lysine4 N-trimethyltransferase SETD1: SETD1A (129338613), SETD1B (129341324); [histone H3]-lysine36 N-trimethyltransferase: SETD2 (129338042); [histone H3]-lysine36 N-dimethyltransferase NSD2: NSD2 (129331976); [histone H3]-lysine4 N-dimethyltransferase / [histone H3]-lysine27 N-dimethyltransferase: NSD3 (129342492); [histone H3]-lysine4/36 N-trimethyltransferase SMYD: SMYD2 (129331787), SMYD3 (129332213), SMYD1 (129337623); [histone H3]-lysine79 N-trimethyltransferase: DOT1L (129330004); [histone H4]-lysine20 N-methyltransferase SETD8: KMT5A (129341573); [histone H3]-lysine27 N-trimethyltransferase EZH2: EZH2 (129337484); [histone H3]-lysine4 N-methyltransferase: SETD7 (129336639); [histone H3]-lysine9 N-trimethyltransferase PRDM2: PRDM2 (129344788); [histone H3]-lysine36 N-dimethyltransferase SETMAR: 129327508; [histone H3]-lysine4 N-trimethyltransferase MLL4: KMT2B (129343103); [histone H3]-lysine36 N-dimethyltransferase NSD1: NSD1 (129327639); [histone H3]-lysine27 N-trimethyltransferase EZH1: EZH1 (129338808); [histone H3]-lysine9 N-trimethyltransferase SETDB2: SETDB2 (129324010); calmodulin-lysine N-methyltransferase: CAMKMT (129332487); [histone H4]-lysine20 N-methyltransferase PRDM6: PRDM6 (129335019); [histone H3]-lysine9 N-methyltransferase: PRDM16 (129344870).
Protein N6-methyl-L-lysine <=> Protein N6,N6-dimethyl-L-lysine. S-Adenosyl-L-methionine + Protein N6-methyl-L-lysine <=> S-Adenosyl-L-homocysteine + Protein N6,N6-dimethyl-L-lysine (R04866, EC 2.1.1.354, 2.1.1.355, 2.1.1.356, 2.1.1.357, 2.1.1.359, 2.1.1.360, 2.1.1.362, 2.1.1.370, 2.1.1.371, 2.1.1.60). Catalysed by [histone H3]-lysine4 N-trimethyltransferase ASH1L: ASH1L; [histone H3]-lysine4 N-trimethyltransferase MLL1: KMT2A; [histone H3]-lysine4 N-trimethyltransferase MLL2: KMT2D; [histone H3]-lysine4 N-trimethyltransferase MLL3: KMT2C; [histone H3]-lysine4 N-trimethyltransferase MLL5: KMT2E; [histone H3]-lysine9 N-trimethyltransferase SUV39H: SUV39H1; [histone H3]-lysine9 N-trimethyltransferase EHMT: EHMT2, EHMT1; [histone H3]-lysine4 N-trimethyltransferase SETD1: SETD1A, SETD1B; [histone H3]-lysine36 N-trimethyltransferase: SETD2; [histone H3]-lysine36 N-dimethyltransferase NSD2: NSD2; [histone H3]-lysine4 N-dimethyltransferase / [histone H3]-lysine27 N-dimethyltransferase: NSD3; [histone H3]-lysine4/36 N-trimethyltransferase SMYD: SMYD2, SMYD3, SMYD1; [histone H3]-lysine79 N-trimethyltransferase: DOT1L; [histone H4]-N-methyl-L-lysine20 N-methyltransferase: KMT5B (129324362), KMT5C (129338162); [histone H3]-lysine27 N-trimethyltransferase EZH2: EZH2; [histone H3]-lysine9 N-trimethyltransferase PRDM2: PRDM2; [histone H3]-lysine36 N-dimethyltransferase SETMAR: 129327508; [histone H3]-lysine4 N-trimethyltransferase MLL4: KMT2B; [histone H3]-lysine36 N-dimethyltransferase NSD1: NSD1; [histone H3]-lysine27 N-trimethyltransferase EZH1: EZH1; [histone H3]-lysine9 N-trimethyltransferase SETDB2: SETDB2; calmodulin-lysine N-methyltransferase: CAMKMT.
Protein N6,N6-dimethyl-L-lysine <=> Protein N6,N6,N6-trimethyl-L-lysine. S-Adenosyl-L-methionine + Protein N6,N6-dimethyl-L-lysine <=> S-Adenosyl-L-homocysteine + Protein N6,N6,N6-trimethyl-L-lysine (R04867, EC 2.1.1.354, 2.1.1.355, 2.1.1.356, 2.1.1.359, 2.1.1.360, 2.1.1.366, 2.1.1.60). Catalysed by [histone H3]-lysine4 N-trimethyltransferase ASH1L: ASH1L; [histone H3]-lysine4 N-trimethyltransferase MLL1: KMT2A; [histone H3]-lysine4 N-trimethyltransferase MLL2: KMT2D; [histone H3]-lysine4 N-trimethyltransferase MLL3: KMT2C; [histone H3]-lysine4 N-trimethyltransferase MLL5: KMT2E; [histone H3]-lysine9 N-trimethyltransferase SUV39H: SUV39H1; [histone H3]-lysine9 N-trimethyltransferase EHMT: EHMT2, EHMT1; [histone H3]-N6,N6-dimethyl-lysine9 N-methyltransferase: SETDB1 (129342370); [histone H3]-lysine4 N-trimethyltransferase SETD1: SETD1A, SETD1B; [histone H3]-lysine36 N-trimethyltransferase: SETD2; [histone H3]-lysine36 N-dimethyltransferase NSD2: NSD2; [histone H3]-lysine4 N-dimethyltransferase / [histone H3]-lysine27 N-dimethyltransferase: NSD3; [histone H3]-lysine4/36 N-trimethyltransferase SMYD: SMYD2, SMYD3, SMYD1; [histone H3]-lysine79 N-trimethyltransferase: DOT1L; [histone H3]-lysine27 N-trimethyltransferase EZH2: EZH2; [histone H3]-lysine9 N-trimethyltransferase PRDM2: PRDM2; [histone H3]-lysine4 N-trimethyltransferase MLL4: KMT2B; [histone H3]-lysine36 N-dimethyltransferase NSD1: NSD1; [histone H3]-lysine27 N-trimethyltransferase EZH1: EZH1; [histone H3]-lysine9 N-trimethyltransferase SETDB2: SETDB2; calmodulin-lysine N-methyltransferase: CAMKMT.
Glutaminyl-tRNA <=> L-Glutamyl-tRNA(Gln). Glutaminyl-tRNA + L-Glutamate + Orthophosphate + ADP <=> L-Glutamyl-tRNA(Gln) + L-Glutamine + ATP + H2O (R03905, EC 6.3.5.7). Catalysed by aspartyl-tRNA(Asn)/glutamyl-tRNA(Gln) amidotransferase subunit A: QRSL1 (129333042); aspartyl-tRNA(Asn)/glutamyl-tRNA(Gln) amidotransferase subunit B: GATB (129337035); aspartyl-tRNA(Asn)/glutamyl-tRNA(Gln) amidotransferase subunit C: GATC (129341050).
Chondroitin <=> Dermatan (R04104, EC 5.1.3.19). Catalysed by chondroitin-glucuronate 5-epimerase: DSEL (129333023), DSE (129333721).
3-Hydroxyisovaleryl-CoA <=> 3-Methylcrotonyl-CoA. 3-Hydroxyisovaleryl-CoA <=> 3-Methylcrotonyl-CoA + H2O (R04137, EC 4.2.1.17). Catalysed by enoyl-CoA hydratase: ECHS1; enoyl-CoA hydratase / 3-hydroxyacyl-CoA dehydrogenase / 3,2-trans-enoyl-CoA isomerase: EHHADH; enoyl-CoA hydratase / long-chain 3-hydroxyacyl-CoA dehydrogenase: HADHA.
2-Acyl-1-alkyl-sn-glycero-3-phosphate <=> 1-Alkyl-2-acylglycerol. 2-Acyl-1-alkyl-sn-glycero-3-phosphate + H2O <=> 1-Alkyl-2-acylglycerol + Orthophosphate (R04162, EC 3.1.3.4). Catalysed by phospholipid phosphatase: PLPP3, PLPP2, PLPP1, 129346375.
Globoside <=> alpha-D-Galactosyl-(1->4)-beta-D-galactosyl-(1->4)-beta-D-glucosyl-(1<->1)-ceramide. alpha-D-Galactosyl-(1->4)-beta-D-galactosyl-(1->4)-beta-D-glucosyl-(1<->1)-ceramide + N-Acetyl-D-galactosamine <=> Globoside + H2O (R04184, EC 3.2.1.52). Catalysed by hexosaminidase: HEXB, HEXA.
alpha-D-Galactosyl-(1->4)-beta-D-galactosyl-(1->4)-beta-D-glucosyl-(1<->1)-ceramide <=> Lactosylceramide. alpha-D-Galactosyl-(1->4)-beta-D-galactosyl-(1->4)-beta-D-glucosyl-(1<->1)-ceramide + H2O <=> D-Galactose + Lactosylceramide (R03618, EC 3.2.1.22). Catalysed by alpha-galactosidase: GLA.
(2S,3S)-3-Hydroxy-2-methylbutanoyl-CoA <=> 2-Methylacetoacetyl-CoA. (2S,3S)-3-Hydroxy-2-methylbutanoyl-CoA + NAD+ <=> 2-Methylacetoacetyl-CoA + NADH + H+ (R04203, EC 1.1.1.178, 1.1.1.35). Catalysed by 3-hydroxyacyl-CoA dehydrogenase: HADH; enoyl-CoA hydratase / 3-hydroxyacyl-CoA dehydrogenase / 3,2-trans-enoyl-CoA isomerase: EHHADH; 3-hydroxyacyl-CoA dehydrogenase / 3-hydroxy-2-methylbutyryl-CoA dehydrogenase: HSD17B10 (129346280).
(2S,3S)-3-Hydroxy-2-methylbutanoyl-CoA <=> 2-Methylbut-2-enoyl-CoA. (2S,3S)-3-Hydroxy-2-methylbutanoyl-CoA <=> 2-Methylbut-2-enoyl-CoA + H2O (R04204, EC 4.2.1.17). Catalysed by enoyl-CoA hydratase: ECHS1; enoyl-CoA hydratase / 3-hydroxyacyl-CoA dehydrogenase / 3,2-trans-enoyl-CoA isomerase: EHHADH; enoyl-CoA hydratase / long-chain 3-hydroxyacyl-CoA dehydrogenase: HADHA.
2-Methylbut-2-enoyl-CoA <=> (S)-2-Methylbutanoyl-CoA. (S)-2-Methylbutanoyl-CoA + Acceptor <=> 2-Methylbut-2-enoyl-CoA + Reduced acceptor (R03172, EC 1.3.8.1, 1.3.8.5, 1.3.8.7). Catalysed by butyryl-CoA dehydrogenase: ACADS; acyl-CoA dehydrogenase: ACADM; short-chain 2-methylacyl-CoA dehydrogenase: ACADSB.
2-Aminoethylphosphonate <=> CMP-2-aminoethylphosphonate. CTP + 2-Aminoethylphosphonate <=> Diphosphate + CMP-2-aminoethylphosphonate (R04247, EC 2.7.7.14). Catalysed by ethanolamine-phosphate cytidylyltransferase: PCYT2.
CMP-2-aminoethylphosphonate <=> Diacylglyceryl-2-aminoethylphosphonate. CMP-2-aminoethylphosphonate + 1,2-Diacyl-sn-glycerol <=> CMP + Diacylglyceryl-2-aminoethylphosphonate (R04920, EC 2.7.8.1). Catalysed by ethanolaminephosphotransferase: 129333394, SELENOI; choline/ethanolamine phosphotransferase: CEPT1.
trans-3-Hydroxy-L-proline <=> 1-Pyrroline-2-carboxylate. trans-3-Hydroxy-L-proline <=> 1-Pyrroline-2-carboxylate + H2O (R04374, EC 4.2.1.77). Catalysed by trans-L-3-hydroxyproline dehydratase: L3HYPDH (129324256).
1-(1-Alkenyl)-sn-glycero-3-phosphoethanolamine <=> O-1-Alk-1-enyl-2-acyl-sn-glycero-3-phosphoethanolamine. Acyl-CoA + 1-(1-Alkenyl)-sn-glycero-3-phosphoethanolamine <=> CoA + O-1-Alk-1-enyl-2-acyl-sn-glycero-3-phosphoethanolamine (R04413, EC 2.3.1.121). Catalysed by lysophospholipid acyltransferase: LPCAT4.
O-1-Alk-1-enyl-2-acyl-sn-glycero-3-phosphoethanolamine <=> 1-Alkyl-2-acylglycerophosphoethanolamine. 1-Alkyl-2-acylglycerophosphoethanolamine + 2 Ferrocytochrome b5 + Oxygen + 2 H+ <=> O-1-Alk-1-enyl-2-acyl-sn-glycero-3-phosphoethanolamine + 2 Ferricytochrome b5 + 2 H2O (R04571, EC 1.14.19.77). Catalysed by plasmanylethanolamine desaturase: PEDS1 (129331388).
O-1-Alk-1-enyl-2-acyl-sn-glycero-3-phosphoethanolamine <=> 1-Alkenyl-2-acylglycerol. O-1-Alk-1-enyl-2-acyl-sn-glycero-3-phosphoethanolamine + CMP <=> 1-Alkenyl-2-acylglycerol + CDP-ethanolamine (R07384, EC 2.7.8.1). Catalysed by ethanolaminephosphotransferase: 129333394, SELENOI; choline/ethanolamine phosphotransferase: CEPT1.
O-1-Alk-1-enyl-2-acyl-sn-glycero-3-phosphoethanolamine <=> 2-Acyl-1-(1-alkenyl)-sn-glycero-3-phosphate. O-1-Alk-1-enyl-2-acyl-sn-glycero-3-phosphoethanolamine + H2O <=> 2-Acyl-1-(1-alkenyl)-sn-glycero-3-phosphate + Ethanolamine (R07385, EC 3.1.4.4). Catalysed by phospholipase D1/2: PLD1, PLD2; phospholipase D3/4: PLD4, 129338416, PLD3.
Phosphatidylinositol-3,4,5-trisphosphate <=> 1-Phosphatidyl-D-myo-inositol 4,5-bisphosphate. Phosphatidylinositol-3,4,5-trisphosphate + H2O <=> 1-Phosphatidyl-D-myo-inositol 4,5-bisphosphate + Orthophosphate (R04513, EC 3.1.3.67). Catalysed by phosphatidylinositol-3,4,5-trisphosphate 3-phosphatase and dual-specificity protein phosphatase PTEN: PTEN.
Phosphatidylinositol-3,4,5-trisphosphate <=> 1-Phosphatidyl-D-myo-inositol 4,5-bisphosphate. ATP + 1-Phosphatidyl-D-myo-inositol 4,5-bisphosphate <=> ADP + Phosphatidylinositol-3,4,5-trisphosphate (R04545, EC 2.7.1.153). Catalysed by phosphatidylinositol-4,5-bisphosphate 3-kinase catalytic subunit alpha/beta/delta: PIK3CA (129331860), PIK3CB (129332202), 129340355, PIK3CD (129345006); phosphatidylinositol-4,5-bisphosphate 3-kinase catalytic subunit gamma: PIK3CG (129335406).
D-Galactosyl-N-acetyl-D-galactosaminyl-(N-acetylneuraminyl)-D-galactosyl-D-glucosylceramide <=> N-Acetyl-D-galactosaminyl-(N-acetylneuraminyl)-D-galactosyl-D-glucosylceramide. D-Galactosyl-N-acetyl-D-galactosaminyl-(N-acetylneuraminyl)-D-galactosyl-D-glucosylceramide + H2O <=> N-Acetyl-D-galactosaminyl-(N-acetylneuraminyl)-D-galactosyl-D-glucosylceramide + D-Galactose (R04633, EC 3.2.1.23). Catalysed by beta-galactosidase: GLB1.
N-Acetyl-D-galactosaminyl-(N-acetylneuraminyl)-D-galactosyl-D-glucosylceramide <=> GM3. N-Acetyl-D-galactosaminyl-(N-acetylneuraminyl)-D-galactosyl-D-glucosylceramide + H2O <=> GM3 + N-Acetyl-D-galactosamine (R04586, EC 3.2.1.52). Catalysed by hexosaminidase: HEXB, HEXA.
GM3 <=> Lactosylceramide. Lactosylceramide + N-Acetylneuraminate <=> GM3 + H2O (R03491, EC 3.2.1.18). Catalysed by sialidase-1: NEU1; sialidase-2/3/4: 129325895, 129326127, 129326128, 129326337, 129326338, 129326339, NEU4.
17alpha,21-Dihydroxy-5beta-pregnane-3,11,20-trione <=> Cortisone. 17alpha,21-Dihydroxy-5beta-pregnane-3,11,20-trione + NADP+ <=> Cortisone + NADPH + H+ (R02893, EC 1.3.1.3). Catalysed by 3-oxo-5-beta-steroid 4-dehydrogenase: AKR1D1.
Dihydrocortisol <=> Cortisol. Dihydrocortisol + NADP+ <=> Cortisol + NADPH + H+ (R02841, EC 1.3.1.3). Catalysed by 3-oxo-5-beta-steroid 4-dehydrogenase: AKR1D1.
21-Deoxycortisol <=> 11beta-Hydroxyprogesterone. 21-Deoxycortisol + [Oxidized NADPH---hemoprotein reductase] + H2O <=> 11beta-Hydroxyprogesterone + [Reduced NADPH---hemoprotein reductase] + Oxygen (R04852, EC 1.14.14.19). Catalysed by steroid 17alpha-monooxygenase / 17alpha-hydroxyprogesterone deacetylase: 129332683.
5-Hydroxyindoleacetaldehyde <=> 5-Hydroxyindoleacetate. 5-Hydroxyindoleacetaldehyde + NAD+ + H2O <=> 5-Hydroxyindoleacetate + H+ + NADH (R04903, EC 1.2.1.3). Catalysed by aldehyde dehydrogenase (NAD+): ALDH16A1, ALDH2, ALDH3A2; aldehyde dehydrogenase family 9 member A1: 129324783, 129324901, 129330169; aldehyde dehydrogenase family 7 member A1: ALDH7A1.
5-Hydroxyindoleacetaldehyde <=> 5-Hydroxyindoleacetate. 5-Hydroxyindoleacetaldehyde + Oxygen + H2O <=> 5-Hydroxyindoleacetate + Hydrogen peroxide (R04904, EC 1.2.3.1). Catalysed by aldehyde oxidase: 129323628, 129324156, 129324707, 129324994, 129329162.
5-Hydroxykynurenamine <=> 4,6-Dihydroxyquinoline. 5-Hydroxykynurenamine + H2O + Oxygen <=> 4,6-Dihydroxyquinoline + Ammonia + Hydrogen peroxide + H2O (R04908, EC 1.4.3.4). Catalysed by monoamine oxidase: MAOA, 129325992.
5-Hydroxykynurenamine <=> 5-Hydroxykynurenine. 5-Hydroxykynurenamine + CO2 <=> 5-Hydroxykynurenine (R04909, EC 4.1.1.28). Catalysed by aromatic-L-amino-acid/L-tryptophan decarboxylase: DDC.
Se-Methyl-L-selenocysteine <=> Methaneselenol. Se-Methyl-L-selenocysteine + H2O <=> Pyruvate + Ammonia + Methaneselenol (R09366, EC 4.4.1.1, 4.4.1.13). Catalysed by kynurenine---oxoglutarate transaminase / cysteine-S-conjugate beta-lyase / glutamine---phenylpyruvate transaminase: KYAT3, KYAT1; cystathionine gamma-lyase: 129329652, 129329867.
L-Selenocystathionine <=> Selenohomocysteine. L-Selenocystathionine + H2O <=> Selenohomocysteine + Ammonia + Pyruvate (R04941, EC 4.4.1.13). Catalysed by kynurenine---oxoglutarate transaminase / cysteine-S-conjugate beta-lyase / glutamine---phenylpyruvate transaminase: KYAT3, KYAT1.
Selenohomocysteine <=> L-Selenomethionine. Selenohomocysteine + 5-Methyltetrahydropteroyltri-L-glutamate <=> L-Selenomethionine + Tetrahydropteroyltri-L-glutamate (R09365, EC 2.1.1.13). Catalysed by 5-methyltetrahydrofolate--homocysteine methyltransferase: MTR.
L-Selenomethionine <=> Methaneselenol. L-Selenomethionine + H2O <=> Methaneselenol + Ammonia + 2-Oxobutanoate (R04770, EC 4.4.1.1). Catalysed by cystathionine gamma-lyase: 129329652, 129329867.
L-Selenomethionine <=> Selenomethionyl-tRNA(Met). ATP + L-Selenomethionine + tRNA(Met) <=> AMP + Diphosphate + Selenomethionyl-tRNA(Met) (R04773, EC 6.1.1.10). Catalysed by methionyl-tRNA synthetase: MARS2 (129341136), MARS1 (129345969).
D-Urobilinogen <=> Bilirubin beta-diglucuronide. Bilirubin beta-diglucuronide + 2 H2O + 3 Reduced acceptor <=> D-Urobilinogen + 2 D-Glucuronate + 3 Acceptor (R04979, EC 3.2.1.31). Catalysed by beta-glucuronidase: GUSB.
GA1 <=> GA2. GA1 + H2O <=> GA2 + D-Galactose (R05112, EC 3.2.1.23). Catalysed by beta-galactosidase: GLB1.
GA2 <=> Lactosylceramide. GA2 + H2O <=> Lactosylceramide + N-Acetyl-D-galactosamine (R03492, EC 3.2.1.52). Catalysed by hexosaminidase: HEXB, HEXA.
trans-3-Chloroacrylic acid <=> trans-3-Chloroallyl aldehyde. trans-3-Chloroallyl aldehyde + H2O <=> trans-3-Chloroacrylic acid + 2 H+ (R05237, EC 1.2.1.3). Catalysed by aldehyde dehydrogenase (NAD+): ALDH16A1, ALDH2, ALDH3A2.
trans-3-Chloroallyl aldehyde <=> trans-3-Chloro-2-propene-1-ol. trans-3-Chloro-2-propene-1-ol + NAD+ <=> trans-3-Chloroallyl aldehyde + NADH + H+ (R05233, EC 1.1.1.1). Catalysed by S-(hydroxymethyl)glutathione dehydrogenase / alcohol dehydrogenase: 129336713.
cis-3-Chloroacrylic acid <=> cis-3-Chloroallyl aldehyde. cis-3-Chloroallyl aldehyde + H2O <=> cis-3-Chloroacrylic acid + 2 H+ (R05238, EC 1.2.1.3). Catalysed by aldehyde dehydrogenase (NAD+): ALDH16A1, ALDH2, ALDH3A2.
cis-3-Chloroallyl aldehyde <=> cis-3-Chloro-2-propene-1-ol. cis-3-Chloro-2-propene-1-ol + NAD+ <=> cis-3-Chloroallyl aldehyde + NADH + H+ (R05234, EC 1.1.1.1). Catalysed by S-(hydroxymethyl)glutathione dehydrogenase / alcohol dehydrogenase: 129336713.
Chloroacetic acid <=> Chloroacetaldehyde. Chloroacetaldehyde + NAD+ + H2O <=> Chloroacetic acid + NADH + H+ (R05286, EC 1.2.1.3). Catalysed by aldehyde dehydrogenase (NAD+): ALDH16A1, ALDH2, ALDH3A2.
Reduced riboflavin <=> Riboflavin. Reduced riboflavin + NADP+ <=> Riboflavin + NADPH + H+ (R05707, EC 1.5.1.30). Catalysed by biliverdin reductase / flavin reductase: BLVRB.
1-Phosphatidyl-1D-myo-inositol 3,5-bisphosphate <=> 1-Phosphatidyl-1D-myo-inositol 3-phosphate. ATP + 1-Phosphatidyl-1D-myo-inositol 3-phosphate <=> ADP + 1-Phosphatidyl-1D-myo-inositol 3,5-bisphosphate (R05802, EC 2.7.1.150). Catalysed by 1-phosphatidylinositol-3-phosphate 5-kinase: PIKFYVE (129324166).
Sialyl-Tn antigen <=> Tn antigen. CMP-N-acetylneuraminate + Tn antigen <=> CMP + Sialyl-Tn antigen (R05911, EC 2.4.3.3). Catalysed by alpha-N-acetylgalactosaminide alpha-2,6-sialyltransferase (sialyltransferase 7A): ST6GALNAC1.
GT1aalpha <=> GD1a. CMP-N-acetylneuraminate + GD1a <=> CMP + GT1aalpha (R05945). Catalysed by N-acetylgalactosaminide alpha-2,6-sialyltransferase (sialyltransferase 7F): ST6GALNAC6 (129342386).
GQ1balpha <=> GT1b. CMP-N-acetylneuraminate + GT1b <=> CMP + GQ1balpha (R05951). Catalysed by N-acetylgalactosaminide alpha-2,6-sialyltransferase (sialyltransferase 7F): ST6GALNAC6.

Name of this pathway: Metabolic pathways - Eublepharis macularius (Leopard gecko)
KEGG pathway emc01100
